# Triacylglycerol Metabolism TG(10:0/16:0/25:0) (SMP0006928, PW007786)

Organism: Saccharomyces cerevisiae
Category: Metabolite Pathway / Metabolic

## Description
A triglyceride (TG, triacylglycerol, TAG, or triacylglyceride) is an ester derived from glycerol and three fatty acids. The biosynthesis of triacylglycerol is localized to the endoplasmic reticulum membrane and starts with glycerol 3-phosphate reacting with acyl-CoA through a glycerol-3-phosphate O-acyltransferase resulting in the release of lysophosphatidic acid (LPA). This, in turn, reacts with an acyl-CoA through a lipase complex resulting in the release of CoA and phosphatidic acid. Phosphatidic acid reacts with water through a phosphatidic acid phosphohydrolase 1 resulting in the release of a phosphate and a diacylglycerol. This reaction can be reversed through a CTP-dependent diacylglycerol kinase. The diacylglycerol reacts in the endoplasmic reticulum with an acyl-CoA through a diacylglycerol O-acyltransferase resulting in the release of coenzyme A and a triacylglycerol. Triacylglycerol metabolism begins with a reaction with water through lipase resulting in the release of a fatty acid, hydrogen ion, and a diacylglycerol. Diacylglycerol then reacts with a lipase 3 resulting in the release of a fatty acid and a monoacylglycerol. Monoacylglycerol reacts with monoglyceride lipase resulting in the release of a fatty acid in glycerol.

## Reactions
1. long-chain fatty acyl-CoA + Glycerol 3-phosphate => Coenzyme A + LPA(10:0/0:0); enzyme: Glycerol-3-phosphate O-acyltransferase (GPT2, SCT1); EC 2.3.1.15,2.3.1.42
2. LPA(10:0/0:0) + long-chain fatty acyl-CoA => Coenzyme A + PA(10:0/16:0); enzyme: oleoyl-CoA: lysophosphatidate acyltransferase (LOA1, ALE1, TGL4, SLC1, TGL5); EC 2.3.1.23,2.3.1.51
3. Water + PA(10:0/16:0) => DG(10:0/25:0/0:0) + Phosphate; enzyme: Phosphatidic acid phosphohydrolase 1 (PAH1); EC 3.1.3.4
4. DG(10:0/25:0/0:0) + Cytidine triphosphate => CDP + PA(10:0/16:0) + Hydrogen Ion; enzyme: CTP-dependent diacylglycerol kinase 1 (DGK1); EC 2.7.1.174
5. DG(10:0/25:0/0:0) + long-chain fatty acyl-CoA => Coenzyme A + TG(10:0/16:0/25:0); enzyme: Diacylglycerol O-acyltransferase 1 (DGA1); EC 2.3.1.20,2.3.1.22
6. TG(10:0/16:0/25:0) + Water => DG(10:0/25:0/0:0) + Hydrogen Ion + Fatty Acid; enzyme: triacylglycerol lipase complex (TGL3, TGL4, TGL5, TGL1, TGL2); EC 3.1.1.13
7. DG(10:0/25:0/0:0) + Water => Palmitic acid + Hydrogen Ion + MG(16:0/0:0/0:0); enzyme: Lipase 3 (TGL3); EC 3.1.1.3
8. Water + MG(16:0/0:0/0:0) => Glycerol + Palmitic acid + Hydrogen Ion; enzyme: Monoglyceride lipase (YJU3); EC 3.1.1.23
9. DG(10:0/25:0/0:0) + MG(16:0/0:0/0:0) => TG(10:0/16:0/25:0)
10. long-chain fatty acyl-CoA + Glycerol 3-phosphate => Coenzyme A + LPA(10:0/0:0); enzyme: glycerol-3-phosphate O-acyltransferase / dihydroxyacetone phosphate acyltransferase (GPT2); EC 2.3.1.15,2.3.1.42

## Proteins
Lipase 3 (TGL3, P40308); Lipase 2 (TGL2, P54857); Lipase 5 (TGL5, Q12043); Lipase 4 (TGL4, P36165); Diacylglycerol O-acyltransferase 1 (DGA1, Q08650); Sterol esterase TGL1 (TGL1, P34163); Monoglyceride lipase (YJU3, P28321); Glycerol-3-phosphate O-acyltransferase 2 (GPT2, P36148); Glycerol-3-phosphate O-acyltransferase 1 (SCT1, P32784); acyl-CoA:lyso-phospholipid acyltransferase (ALE1, Q08548); Probable 1-acyl-sn-glycerol-3-phosphate acyltransferase (SLC1, P33333); Lysophosphatidic acid:oleoyl-CoA acyltransferase 1 (LOA1, Q06508); glycerol-3-phosphate O-acyltransferase / dihydroxyacetone phosphate acyltransferase (GPT2, P36148); CTP-dependent diacylglycerol kinase 1 (DGK1, Q12382); Phosphatidic acid phosphohydrolase 1 (PAH1, P32567)

## Metabolites
CDP; Coenzyme A; Cytidine triphosphate; DG(10:0/25:0/0:0); Fatty Acid; Glycerol; Glycerol 3-phosphate; Hydrogen Ion; LPA(10:0/0:0); MG(16:0/0:0/0:0); PA(10:0/16:0); Palmitic acid; Phosphate; TG(10:0/16:0/25:0); Water; long-chain fatty acyl-CoA

## References
PMID 10515935, PMID 16916618, PMID 16267052, PMID 22345606, PMID 11544256, PMID 8196765, PMID 24374639, PMID 7608137, PMID 1332308, PMID 9169874, PMID 8972579, PMID 8203164, PMID 8408076, PMID 9169867